output (mishakula-group/BioEMMA_article): GDP-glucose biosynthesis
Organism: an organism or community that the file does not name
42 reactions and 4 genes.

1. ATP:D-glucose 6-phosphotransferase, EC 2.7.1.1, 2.7.1.2
   D-Glucose + ATP → H+ + ADP + D-glucose-6-phosphate  (cytosol)
   Genes: BJKHBEAE_00916

2. alpha-D-Glucose 1-phosphate 1,6-phosphomutase, EC 5.4.2.2
   Glucose-1-phosphate ⇌ D-glucose-6-phosphate  (cytosol)
   Genes: BJKHBEAE_03280 or BJKHBEAE_03732

3. ITP:D-glucose 6-phosphotransferase, EC 2.7.1.1, 2.7.1.2
   D-Glucose + ITP → H+ + D-glucose-6-phosphate + IDP  (cytosol)
   Genes: BJKHBEAE_00916

4. ATP:D-fructose 6-phosphotransferase, EC 2.7.1.1, 2.7.1.2
   ATP + D-Fructose → H+ + ADP + D-fructose-6-phosphate  (cytosol)
   Genes: BJKHBEAE_00916

5. ITP:D-fructose 6-phosphotransferase, EC 2.7.1.1, 2.7.1.2
   D-Fructose + ITP → H+ + IDP + D-fructose-6-phosphate  (cytosol)
   Genes: BJKHBEAE_00916

6. D-Ribose 1,5-phosphomutase, EC 5.4.2.2
   Ribose 1-phosphate ⇌ ribose-5-phosphate  (cytosol)
   Genes: BJKHBEAE_02290 or BJKHBEAE_03280 or BJKHBEAE_03732

7. dATP:D-glucose 6-phosphotransferase, EC 2.7.1.1, 2.7.1.2
   D-Glucose + dATP → H+ + D-glucose-6-phosphate + dADP  (cytosol)
   Genes: BJKHBEAE_00916

8. dATP:D-fructose 6-phosphotransferase, EC 2.7.1.1, 2.7.1.2
   D-Fructose + dATP → H+ + D-fructose-6-phosphate + dADP  (cytosol)
   Genes: BJKHBEAE_00916

9. ATP:D-mannose 6-phosphotransferase, EC 2.7.1.1, 2.7.1.2
   ATP + D-Mannose → H+ + ADP + D-mannose-6-phosphate  (cytosol)
   Genes: BJKHBEAE_00916

10. ITP:D-mannose 6-phosphotransferase, EC 2.7.1.1, 2.7.1.2
   ITP + D-Mannose → H+ + IDP + D-mannose-6-phosphate  (cytosol)
   Genes: BJKHBEAE_00916

11. dATP:D-mannose 6-phosphotransferase, EC 2.7.1.1, 2.7.1.2
   dATP + D-Mannose → H+ + D-mannose-6-phosphate + dADP  (cytosol)
   Genes: BJKHBEAE_00916

12. ATP:beta-D-glucose 6-phosphotransferase, EC 2.7.1.1, 2.7.1.2
   beta-D-Glucose + ATP → H+ + ADP + beta-D-Glucose 6-phosphate  (cytosol)
   Genes: BJKHBEAE_00916

13. alpha-D-glucose 1,6-phosphomutase, EC 5.4.2.2
   Glucose-1-phosphate ⇌ beta-D-Glucose 6-phosphate  (cytosol)
   Genes: BJKHBEAE_03280 or BJKHBEAE_03732

14. ATP:D-glucosamine 6-phosphotransferase, EC 2.7.1.1, 2.7.1.2
   ATP + GLUM → H+ + ADP + D-Glucosamine phosphate  (cytosol)
   Genes: BJKHBEAE_00916

15. ITP:D-glucosamine 6-phosphotransferase, EC 2.7.1.1, 2.7.1.2
   ITP + GLUM → H+ + IDP + D-Glucosamine phosphate  (cytosol)
   Genes: BJKHBEAE_00916

16. dATP:D-glucosamine 6-phosphotransferase, EC 2.7.1.1, 2.7.1.2
   dATP + GLUM → H+ + D-Glucosamine phosphate + dADP  (cytosol)
   Genes: BJKHBEAE_00916

17. ATP:D-hexose 6-phosphotransferase, EC 2.7.1.1, 2.7.1.2
   ATP + D-Hexose → ADP + D-Hexose 6-phosphate  (cytosol)
   Genes: BJKHBEAE_00916

18. ITP:D-hexose 6-phosphotransferase, EC 2.7.1.1, 2.7.1.2
   ITP + D-Hexose → IDP + D-Hexose 6-phosphate  (cytosol)
   Genes: BJKHBEAE_00916

19. dATP:D-hexose 6-phosphotransferase, EC 2.7.1.1, 2.7.1.2
   dATP + D-Hexose → dADP + D-Hexose 6-phosphate  (cytosol)
   Genes: BJKHBEAE_00916

20. ATP:D-hexose 6-phosphotransferase, EC 2.7.1.1, 2.7.1.2
   ATP + Sorbitol → H+ + ADP + Sorbitol 6-phosphate  (cytosol)
   Genes: BJKHBEAE_00916

21. ITP:D-hexose 6-phosphotransferase, EC 2.7.1.1, 2.7.1.2
   ITP + Sorbitol → H+ + IDP + Sorbitol 6-phosphate  (cytosol)
   Genes: BJKHBEAE_00916

22. dATP:D-hexose 6-phosphotransferase, EC 2.7.1.1, 2.7.1.2
   Sorbitol + dATP → H+ + dADP + Sorbitol 6-phosphate  (cytosol)
   Genes: BJKHBEAE_00916

23. alpha-D-Hexose 1-phosphate 1,6-phosphomutase, EC 5.4.2.2
   alpha-D-Hexose 1-phosphate ⇌ alpha-D-Hexose 6-phosphate  (cytosol)
   Genes: BJKHBEAE_03280 or BJKHBEAE_03732

24. ITP:D-glucose 6-phosphotransferase, EC 2.7.1.1, 2.7.1.2
   ITP + ALPHA-D-GLUCOSE → H+ + IDP + 6-O-phosphonato-alpha-D-glucopyranose  (cytosol)
   Genes: BJKHBEAE_00916

25. ITP:D-glucose 6-phosphotransferase, EC 2.7.1.1, 2.7.1.2
   beta-D-Glucose + ITP → H+ + IDP + beta-D-Glucose 6-phosphate  (cytosol)
   Genes: BJKHBEAE_00916

26. ATP:D-fructose 6-phosphotransferase, EC 2.7.1.1, 2.7.1.2
   ATP + D-Fructose → H+ + ADP + 6-O-phosphonato-beta-D-fructofuranose  (cytosol)
   Genes: BJKHBEAE_00916

27. ITP:D-fructose 6-phosphotransferase, EC 2.7.1.1, 2.7.1.2
   D-Fructose + ITP → H+ + IDP + 6-O-phosphonato-beta-D-fructofuranose  (cytosol)
   Genes: BJKHBEAE_00916

28. D-Ribose 1,5-phosphomutase, EC 5.4.2.2
   Ribose 1-phosphate ⇌ alpha-D-Ribose 5-phosphate  (cytosol)
   Genes: BJKHBEAE_02290 or BJKHBEAE_03280 or BJKHBEAE_03732

29. dATP:D-glucose 6-phosphotransferase, EC 2.7.1.1, 2.7.1.2
   dATP + ALPHA-D-GLUCOSE → H+ + dADP + 6-O-phosphonato-alpha-D-glucopyranose  (cytosol)
   Genes: BJKHBEAE_00916

30. dATP:D-glucose 6-phosphotransferase, EC 2.7.1.1, 2.7.1.2
   beta-D-Glucose + dATP → H+ + dADP + beta-D-Glucose 6-phosphate  (cytosol)
   Genes: BJKHBEAE_00916

31. dATP:D-fructose 6-phosphotransferase, EC 2.7.1.1, 2.7.1.2
   D-Fructose + dATP → H+ + dADP + 6-O-phosphonato-beta-D-fructofuranose  (cytosol)
   Genes: BJKHBEAE_00916

32. ATP:D-mannose 6-phosphotransferase, EC 2.7.1.1, 2.7.1.2
   ATP + ALPHA-D-MANNOSE → H+ + ADP + D-mannose-6-phosphate  (cytosol)
   Genes: BJKHBEAE_00916

33. ATP:D-mannose 6-phosphotransferase, EC 2.7.1.1, 2.7.1.2
   ATP + beta-D-Mannose → H+ + ADP + D-mannose-6-phosphate  (cytosol)
   Genes: BJKHBEAE_00916

34. ITP:D-mannose 6-phosphotransferase, EC 2.7.1.1, 2.7.1.2
   ITP + ALPHA-D-MANNOSE → H+ + IDP + D-mannose-6-phosphate  (cytosol)
   Genes: BJKHBEAE_00916

35. ITP:D-mannose 6-phosphotransferase, EC 2.7.1.1, 2.7.1.2
   ITP + beta-D-Mannose → H+ + IDP + D-mannose-6-phosphate  (cytosol)
   Genes: BJKHBEAE_00916

36. dATP:D-mannose 6-phosphotransferase, EC 2.7.1.1, 2.7.1.2
   dATP + ALPHA-D-MANNOSE → H+ + D-mannose-6-phosphate + dADP  (cytosol)
   Genes: BJKHBEAE_00916

37. dATP:D-mannose 6-phosphotransferase, EC 2.7.1.1, 2.7.1.2
   dATP + beta-D-Mannose → H+ + D-mannose-6-phosphate + dADP  (cytosol)
   Genes: BJKHBEAE_00916

38. ATP:alpha-D-glucose 6-phosphotransferase, EC 2.7.1.1, 2.7.1.2
   ATP + ALPHA-D-GLUCOSE → H+ + ADP + 6-O-phosphonato-alpha-D-glucopyranose  (cytosol)
   Genes: BJKHBEAE_00916

39. ATP:D-glucosamine 6-phosphotransferase, EC 2.7.1.1, 2.7.1.2
   ATP + beta-D-Glucosamine → H+ + ADP + D-Glucosamine phosphate  (cytosol)
   Genes: BJKHBEAE_00916

40. ITP:D-glucosamine 6-phosphotransferase, EC 2.7.1.1, 2.7.1.2
   ITP + beta-D-Glucosamine → H+ + IDP + D-Glucosamine phosphate  (cytosol)
   Genes: BJKHBEAE_00916

41. dATP:D-glucosamine 6-phosphotransferase, EC 2.7.1.1, 2.7.1.2
   dATP + beta-D-Glucosamine → H+ + D-Glucosamine phosphate + dADP  (cytosol)
   Genes: BJKHBEAE_00916

42. ATP:D-fructose 6-phosphotransferase, EC 2.7.1.1, 2.7.1.2
   ATP + FRUCTOSE → H+ + ADP + 6-O-phosphonato-beta-D-fructofuranose  (cytosol)
   Genes: BJKHBEAE_00916

Genes: BJKHBEAE_00916, BJKHBEAE_03280, BJKHBEAE_03732, BJKHBEAE_02290